One subsystem of Path2Models BMID000000140558, a genome-scale metabolic model of Thermomicrobium roseum (strain ATCC 27502 / DSM 5159 / P-2): 23 reactions and 36 genes.
The model assigns no subsystems; reactions are grouped by the KEGG pathway of their KEGG reaction, so a group may be only a fragment of its pathway. Arrows are two-way because the pipeline did not curate directions.

1. ATP:D-fructose-6-phosphate 1-phosphotransferase, EC 2.7.1.11
   H(+) + D-fructofuranose 1,6-bisphosphate(4-) + ADP ⇌ ATP + beta-D-fructofuranose 6-phosphate(2-)  (intracellular)
   Genes: trd_0608 or trd_1096 or trd_0336 or MetaCyc_GI0S_604_MONOMER or MetaCyc_GI0S_1084_MONOMER

2. D-Fructose-1,6-bisphosphate 1-phosphohydrolase, EC 3.1.3.11
   H2O + D-fructofuranose 1,6-bisphosphate(4-) ⇌ beta-D-fructofuranose 6-phosphate(2-) + phosphate  (intracellular)
   Genes: trd_0336 or trd_0608 or trd_1096 or MetaCyc_GI0S_334_MONOMER

3. alpha-D-Glucose 6-phosphate ketol-isomerase, EC 5.3.1.9
   beta-D-fructofuranose 6-phosphate(2-) ⇌ alpha-D-glucose 6-phosphate(2-)  (intracellular)
   Genes: trd_1141

4. alpha-D-Glucose 6-phosphate ketol-isomerase, EC 5.1.3.15, 5.3.1.9
   alpha-D-glucose 6-phosphate(2-) ⇌ beta-D-glucose 6-phosphate(2-)  (intracellular)
   Genes: trd_1141

5. D-glucose-6-phosphate:NADP+ 1-oxidoreductase, EC 1.1.1.49
   H(+) + 6-O-phosphono-D-glucono-1,5-lactone + NADPH ⇌ NADP(+) + beta-D-glucose 6-phosphate(2-)  (intracellular)
   Genes: trd_1143 or MetaCyc_GI0S_1131_MONOMER

6. 6-phospho-D-gluconate:NADP+ 2-oxidoreductase (decarboxylating), EC 1.1.1.-, 1.1.1.44
   CO(2) + D-ribulose 5-phosphate(2-) + NADPH ⇌ 6-phosphonatooxy-D-gluconate + NADP(+)  (intracellular)
   Genes: trd_1142 or MetaCyc_GI0S_1130_MONOMER

7. 6-Phospho-D-glucono-1,5-lactone lactonohydrolase, EC 3.1.1.31
   H2O + 6-O-phosphono-D-glucono-1,5-lactone ⇌ H(+) + 6-phosphonatooxy-D-gluconate  (intracellular)
   Genes: trd_1146 or MetaCyc_GI0S_1133_MONOMER

8. ATP:D-Gluconate 6-phosphotransferase, EC 2.7.1.12
   H(+) + 6-phosphonatooxy-D-gluconate + ADP ⇌ ATP + D-gluconate  (intracellular)
   Genes: trd_1323 or MetaCyc_GI0S_1311_MONOMER

9. D-glyceraldehyde 3-phosphate:NADP+ oxidoreductase, EC 1.2.1.9
   H2O + NADP(+) + D-glyceraldehyde 3-phosphate ⇌ 2 H(+) + 3-phospho-D-glycerate + NADPH  (intracellular)
   Genes: trd_A0661

10. D-Fructose 6-phosphate:D-glyceraldehyde-3-phosphate glycolaldehyde transferase, EC 2.2.1.1
   D-xylulose 5-phosphate(2-) + D-erythrose 4-phosphate(2-) ⇌ D-glyceraldehyde 3-phosphate + beta-D-fructofuranose 6-phosphate(2-)  (intracellular)
   Genes: trd_0476 or trd_0477 or MetaCyc_GI0S_474_MONOMER

11. 2-dehydro-3-deoxy-D-gluconate-6-phosphate D-glyceraldehyde-3-phosphate-lyase, EC 4.1.2.-, 4.1.2.14
   pyruvate + D-glyceraldehyde 3-phosphate ⇌ 2-dehydro-3-deoxy-6-phosphonato-D-gluconate(3-)  (intracellular)
   Genes: trd_0197

12. ATP:2-dehydro-3-deoxy-D-gluconate 6-phosphotransferase, EC 2.7.1.45
   H(+) + 2-dehydro-3-deoxy-6-phosphonato-D-gluconate(3-) + ADP ⇌ ATP + 2-dehydro-3-deoxy-D-gluconate  (intracellular)
   Genes: trd_A0853 or MetaCyc_GI0S_2821_MONOMER

13. Sedoheptulose-7-phosphate:D-glyceraldehyde-3-phosphate glycolaldehyde transferase, EC 2.2.1.1
   sedoheptulose 7-phosphate(2-) + D-glyceraldehyde 3-phosphate ⇌ D-xylulose 5-phosphate(2-) + D-ribose 5-phosphate  (intracellular)
   Genes: trd_0476 or trd_0477 or MetaCyc_GI0S_474_MONOMER

14. ATP:D-ribose-5-phosphate diphosphotransferase, EC 2.7.6.1
   H(+) + AMP + 5-phosphoribosyl diphosphate ⇌ ATP + D-ribose 5-phosphate  (intracellular)
   Genes: trd_0032 or trd_1375 or MetaCyc_GI0S_30_MONOMER or MetaCyc_GI0S_1363_MONOMER

15. ATP:D-ribose 5-phosphotransferase, EC 2.7.1.15
   H(+) + ADP + D-ribose 5-phosphate ⇌ ATP + beta-D-ribose  (intracellular)
   Genes: trd_0704

16. D-ribose-5-phosphate aldose-ketose-isomerase, EC 5.3.1.20, 5.3.1.6
   D-ribulose 5-phosphate(2-) ⇌ D-ribose 5-phosphate  (intracellular)
   Genes: trd_0478 or MetaCyc_GI0S_476_MONOMER

17. D-Ribulose-5-phosphate 3-epimerase, EC 5.1.3.1
   D-xylulose 5-phosphate(2-) ⇌ D-ribulose 5-phosphate(2-)  (intracellular)
   Genes: trd_0613 or MetaCyc_GI0S_609_MONOMER

18. sedoheptulose-7-phosphate:D-glyceraldehyde-3-phosphate glyceronetransferase, EC 2.2.1.2
   D-erythrose 4-phosphate(2-) + beta-D-fructofuranose 6-phosphate(2-) ⇌ sedoheptulose 7-phosphate(2-) + D-glyceraldehyde 3-phosphate  (intracellular)
   Genes: trd_1141 or MetaCyc_GI0S_1129_MONOMER

19. D-fructose-1,6-bisphosphate D-glyceraldehyde-3-phosphate-lyase (glycerone-phosphate-forming), EC 4.1.2.13
   D-fructofuranose 1,6-bisphosphate(4-) ⇌ D-glyceraldehyde 3-phosphate + glycerone phosphate  (intracellular)
   Genes: MetaCyc_GI0S_2310_MONOMER or MetaCyc_GI0S_2885_MONOMER or MetaCyc_GI0S_195_MONOMER

20. ADP:D-fructose-6-phosphate 1-phosphotransferase, EC 2.7.1.146
   H(+) + AMP + D-fructofuranose 1,6-bisphosphate(4-) ⇌ ADP + beta-D-fructofuranose 6-phosphate(2-)  (intracellular)
   Genes: trd_0336 or trd_0608 or trd_1096

21. R02750, EC 2.7.1.15
   H(+) + 2-deoxy-D-ribofuranose 5-phosphate(2-) + ADP ⇌ ATP + Deoxyribose  (intracellular)
   Genes: trd_0704

22. ATP:(R)-glycerate 2-phosphotransferase, EC 2.7.1.165, 2.7.1.31
   H(+) + 2-phospho-D-glycerate + ADP ⇌ D-glycerate + ATP  (intracellular)
   Genes: MetaCyc_GI0S_1019_MONOMER

23. glyceraldehyde ferredoxin oxidoreductase, EC 1.2.7.5
   H(+) + reduced ferredoxin + D-glycerate ⇌ oxidized ferredoxin + H2O + D-glyceraldehyde  (intracellular)
   Genes: trd_A0661

Genes: trd_0608, trd_1096, trd_0336, MetaCyc_GI0S_604_MONOMER, MetaCyc_GI0S_1084_MONOMER, MetaCyc_GI0S_334_MONOMER, trd_1141, trd_0197, trd_0704, trd_0032, trd_1375, MetaCyc_GI0S_30_MONOMER, MetaCyc_GI0S_1363_MONOMER, trd_0476, trd_0477, MetaCyc_GI0S_474_MONOMER, trd_0478, MetaCyc_GI0S_476_MONOMER, trd_0613, MetaCyc_GI0S_609_MONOMER, trd_1142, MetaCyc_GI0S_1130_MONOMER, trd_1146, MetaCyc_GI0S_1133_MONOMER, trd_1143, MetaCyc_GI0S_1131_MONOMER, trd_A0853, MetaCyc_GI0S_2821_MONOMER, trd_1323, MetaCyc_GI0S_1311_MONOMER, MetaCyc_GI0S_1129_MONOMER, trd_A0661, MetaCyc_GI0S_2310_MONOMER, MetaCyc_GI0S_2885_MONOMER, MetaCyc_GI0S_195_MONOMER, MetaCyc_GI0S_1019_MONOMER

Subsystem: Pentose phosphate pathway